Biosynthesis of type II polyketide products in Geobacillus sp. (strain Y412MC52)
Subsystem of Path2Models BMID000000141119, a genome-scale metabolic model of Geobacillus sp. (strain Y412MC52). It holds 1 reaction and 1 gene.
The model assigns no subsystems; reactions are grouped by the KEGG pathway of their KEGG reaction, so a group may be only a fragment of its pathway. Arrows are two-way because the pipeline did not curate directions.

- 2 H(+) + NADH(2-) + flavin mononucleotide ⇌ FMNH2 + NAD(+) in the intracellular. FMNH2:NAD+ oxidoreductase (EC 1.5.1.-, 1.5.1.29, 1.5.1.39, 1.5.1.41, 1.5.1.42), encoded by MetaCyc_GH52_2407_MONOMER.